One subsystem of 1262751.0 (lanl/friendlyNets), a genome-scale metabolic model of Bacteroides sp. CAG:770: 4 reactions and 4 genes.
The model file names no subsystems; reactions are grouped by the subsystem or pathway that their identifiers have in BiGG, VMH, KEGG or MetaCyc, so a group may be only a fragment of its pathway.

- 1-deoxy-D-xylulose5-phosphate + 3-Amino-2-oxopropyl phosphate → Phosphate + Pyridoxine phosphate + 2 H2O + H+ in the cytosol. pyridoxine 5'-phosphate synthase (EC 2.6.99.2), encoded by CDC63523.1.
- 4-(Phosphonooxy)-threonine + NAD ⇌ 2-Amino-3-oxo-4-phosphonooxybutyrate + NADH + H+ in the cytosol. NAD-dependent threonine 4-phosphate dehydrogenase (EC 1.1.1.262), encoded by CDC65721.1.
- 4-Phosphoerythronate + NAD ⇌ 2-Oxo-3-hydroxy-4-phosphobutanoate + NADH + H+ in the cytosol. 4-phospho-D-erythronate:NAD+ 2-oxidoreductase (EC 1.1.1.290), encoded by CDC65911.1.
- 2-Oxoglutarate + 4-(Phosphonooxy)-threonine ⇌ L-Glutamate + 2-Oxo-3-hydroxy-4-phosphobutanoate in the cytosol. O-Phospho-4-hydroxy-L-threonine:2-oxoglutarate aminotransferase (EC 2.6.1.52), encoded by CDC64603.1.

Subsystem: Vitamin B6 metabolism